E. coli iJR904 (bioasp/meneco-pp): genome-scale metabolic model of an organism or community that the file does not name
File 1936.sbml in the GitHub repository bioasp/meneco-pp.

The model has 852 reactions, 904 metabolites and 0 genes. Metabolites by compartment: cytosol 618, boundary 143, extraorganism 143.
The model file names no subsystems; reactions are grouped by the subsystem or pathway that their identifiers have in BiGG, VMH, KEGG or MetaCyc, so a group may be only a fragment of its pathway.

Subsystems (reactions, genes):
- Cofactor and Prosthetic Group Biosynthesis: 103, 0
- Exchange/demand reaction: 103, 0
- Alternate Carbon Metabolism: 95, 0
- Transport: 67, 0
- Transport, extracellular: 65, 0
- Nucleotide Salvage Pathway: 64, 0
- Cell Envelope Biosynthesis: 43, 0
- Arginine and proline metabolism: 37, 0
- Oxidative Phosphorylation: 30, 0
- Membrane Lipid Metabolism: 17, 0
- Glycolysis / Gluconeogenesis: 17, 0
- Purine and Pyrimidine Biosynthesis: 15, 0
- Lipopolysaccharide Biosynthesis / Recycling: 15, 0
- Tyrosine, Tryptophan, and Phenylalanine Metabolism: 14, 0
- Reactions with no subsystem: 13, 0
- Citric Acid Cycle: 13, 0
- Threonine and Lysine Metabolism: 12, 0
- Valine, leucine, and isoleucine metabolism: 8, 0
- Methionine Metabolism: 8, 0
- Alanine and Aspartate Metabolism: 8, 0
- Pentose phosphate pathway: 8, 0
- Cysteine Metabolism: 7, 0
- Histidine metabolism: 7, 0
- Folate Metabolism: 7, 0
- Exchange and demand reactions: 7, 0
- Anaplerotic Reactions: 7, 0
- Putative Transporters: 5, 0
- Glycine and Serine Metabolism: 5, 0
- Pyruvate metabolism: 4, 0
- ATP-driven transport: 4, 0
- Glyoxylate Metabolism: 4, 0
- Fatty Acid Metabolism: 3, 0
- Glutamate metabolism: 3, 0
- Methylglyoxal Metabolism: 3, 0
- Glycerophospholipid metabolism: 3, 0
- Nitrogen metabolism: 2, 0
- Glycine, serine, alanine, and threonine metabolism: 2, 0
- Alternate Carbon: 1, 0
- Methionine and cysteine metabolism: 1, 0
- Purine catabolism: 1, 0
- Purine metabolism: 1, 0
- Biomass and maintenance functions: 1, 0
- ROS Detoxification: 1, 0
- Sulfite metabolism: 1, 0
- Secondary transporters: 1, 0
- Heme synthesis: 1, 0
- Galactose metabolism: 1, 0
- Butanoate metabolism: 1, 0
- Energy Metabolism: 1, 0
- Ubiquinone and other terpenoid-quinone biosynthesis: 1, 0
- ORN transport: 1, 0
- Vitamin B6 metabolism: 1, 0
- Phenylalanine metabolism: 1, 0
- Peptidoglycan Metabolism: 1, 0
- Purine synthesis: 1, 0
- Fructose and mannose metabolism: 1, 0
- PEP-dependent transporter: 1, 0
- Selenoamino acid metabolism: 1, 0
- FUM transport: 1, 0
- Thiamine metabolism: 1, 0
- Glyoxylate and dicarboxylate metabolism: 1, 0